Post-synaptic neuron GSMM (SchroederLabWSU/ecMMU1868-TPS): Transport, extracellular (part 7 of 39)
Organism: Mus musculus
6163 reactions and 291 genes.

816. Amino Acid-Polyamine-Organocation (APC) TCDB:2.A.3.8.1
   Glycine [extracellular] + L-Proline [cytoplasm] + 1.22443 prot_Q3UG45 [cytoplasm] => Glycine [cytoplasm] + L-Proline [extracellular]
   Genes: Slc7a5
   MetaNetX MNXR105511

817. Y+LAT2 Utilized transport
   Glycine [cytoplasm] + Sodium [extracellular] + 0.249061 prot_A0A1D5RMA4 [cytoplasm] + L-Tyrosine [extracellular] => Glycine [extracellular] + Sodium [cytoplasm] + L-Tyrosine [cytoplasm]
   Genes: Slc7a6
   MetaNetX MNXR105704

818. Amino Acid-Polyamine-Organocation (APC) TCDB:2.A.3.8.1
   Glycine [extracellular] + 112.39 prot_Q3UG45 [cytoplasm] + L-Valine [cytoplasm] => Glycine [cytoplasm] + L-Valine [extracellular]
   Genes: Slc7a5
   MetaNetX MNXR105513

819. Y+LAT2 Utilized transport
   Glycine [cytoplasm] + L-Leucine [extracellular] + Sodium [extracellular] + 0.477838 prot_A0A1D5RMA4 [cytoplasm] => Glycine [extracellular] + L-Leucine [cytoplasm] + Sodium [cytoplasm]
   Genes: Slc7a6
   MetaNetX MNXR105729

820. Amino Acid-Polyamine-Organocation (APC) TCDB:2.A.3.8.1
   Glycine [extracellular] + L-Homoserine [cytoplasm] + 69.7447 prot_Q3UG45 [cytoplasm] => Glycine [cytoplasm] + L-Homoserine [extracellular]
   Genes: Slc7a5
   MetaNetX MNXR105514

821. Y+LAT2 Utilized transport
   Glycine [cytoplasm] + Sodium [extracellular] + L-Proline [extracellular] + 0.286707 prot_A0A1D5RMA4 [cytoplasm] => Glycine [extracellular] + Sodium [cytoplasm] + L-Proline [cytoplasm]
   Genes: Slc7a6
   MetaNetX MNXR105744

822. Y+LAT2 Utilized transport
   Glycine [extracellular] + Sodium [extracellular] + 0.645374 prot_A0A1D5RMA4 [cytoplasm] + L-Serine [cytoplasm] => Glycine [cytoplasm] + Sodium [cytoplasm] + L-Serine [extracellular]
   Genes: Slc7a6
   MetaNetX MNXR105616

823. Y+LAT2 Utilized transport
   Glycine [cytoplasm] + Sodium [extracellular] + 0.676414 prot_A0A1D5RMA4 [cytoplasm] + L-Valine [extracellular] => Glycine [extracellular] + Sodium [cytoplasm] + L-Valine [cytoplasm]
   Genes: Slc7a6
   MetaNetX MNXR105769

824. Y+LAT2 Utilized transport
   Glycine [extracellular] + L-Methionine [cytoplasm] + Sodium [extracellular] + 0.390777 prot_A0A1D5RMA4 [cytoplasm] => Glycine [cytoplasm] + L-Methionine [extracellular] + Sodium [cytoplasm]
   Genes: Slc7a6
   MetaNetX MNXR105617

825. Y+LAT2 Utilized transport
   Glycine [cytoplasm] + Sodium [extracellular] + 0.688825 prot_A0A1D5RMA4 [cytoplasm] + L-Threonine [extracellular] => Glycine [extracellular] + Sodium [cytoplasm] + L-Threonine [cytoplasm]
   Genes: Slc7a6
   MetaNetX MNXR105784

826. Y+LAT2 Utilized transport
   Glycine [extracellular] + Sodium [extracellular] + 0.555858 prot_A0A1D5RMA4 [cytoplasm] + L-Tryptophan [cytoplasm] => Glycine [cytoplasm] + Sodium [cytoplasm] + L-Tryptophan [extracellular]
   Genes: Slc7a6
   MetaNetX MNXR105618

827. Y+LAT2 Utilized transport
   Glycine [cytoplasm] + L-Homoserine [extracellular] + Sodium [extracellular] + 0.669045 prot_A0A1D5RMA4 [cytoplasm] => Glycine [extracellular] + L-Homoserine [cytoplasm] + Sodium [cytoplasm]
   Genes: Slc7a6
   MetaNetX MNXR105794

828. Y+LAT2 Utilized transport
   Glycine [extracellular] + Sodium [extracellular] + L-Phenylalanine [cytoplasm] + 0.205266 prot_A0A1D5RMA4 [cytoplasm] => Glycine [cytoplasm] + Sodium [cytoplasm] + L-Phenylalanine [extracellular]
   Genes: Slc7a6
   MetaNetX MNXR105619

829. Y+LAT2 Utilized transport
   Glycine [cytoplasm] + L-Isoleucine [extracellular] + Sodium [extracellular] + 0.723732 prot_A0A1D5RMA4 [cytoplasm] => Glycine [extracellular] + L-Isoleucine [cytoplasm] + Sodium [cytoplasm]
   Genes: Slc7a6
   MetaNetX MNXR105809

830. Y+LAT2 Utilized transport
   Glycine [extracellular] + Sodium [extracellular] + 0.249061 prot_A0A1D5RMA4 [cytoplasm] + L-Tyrosine [cytoplasm] => Glycine [cytoplasm] + Sodium [cytoplasm] + L-Tyrosine [extracellular]
   Genes: Slc7a6
   MetaNetX MNXR105620

831. Amino Acid-Polyamine-Organocation (APC) TCDB:2.A.3.8.15
   Glycine [cytoplasm] + L-Lysine [extracellular] + 1.05769 prot_F7AUJ6 [cytoplasm] => Glycine [extracellular] + L-Lysine [cytoplasm]
   Genes: Slc7a9
   MetaNetX MNXR105903

832. Y+LAT2 Utilized transport
   Glycine [extracellular] + L-Leucine [cytoplasm] + Sodium [extracellular] + 0.477838 prot_A0A1D5RMA4 [cytoplasm] => Glycine [cytoplasm] + L-Leucine [extracellular] + Sodium [cytoplasm]
   Genes: Slc7a6
   MetaNetX MNXR105622

833. Amino Acid-Polyamine-Organocation (APC) TCDB:2.A.3.8.15
   Glycine [cytoplasm] + Ornithine [extracellular] + 0.635156 prot_F7AUJ6 [cytoplasm] => Glycine [extracellular] + Ornithine [cytoplasm]
   Genes: Slc7a9
   MetaNetX MNXR105935

834. Y+LAT2 Utilized transport
   Glycine [extracellular] + Sodium [extracellular] + L-Proline [cytoplasm] + 0.286707 prot_A0A1D5RMA4 [cytoplasm] => Glycine [cytoplasm] + Sodium [cytoplasm] + L-Proline [extracellular]
   Genes: Slc7a6
   MetaNetX MNXR105623

835. Amino Acid-Polyamine-Organocation (APC) TCDB:2.A.3.8.15
   Glycine [cytoplasm] + L-Histidine [extracellular] + 17.8484 prot_F7AUJ6 [cytoplasm] => Glycine [extracellular] + L-Histidine [cytoplasm]
   Genes: Slc7a9
   MetaNetX MNXR105949

836. Y+LAT2 Utilized transport
   Glycine [extracellular] + Sodium [extracellular] + 0.676414 prot_A0A1D5RMA4 [cytoplasm] + L-Valine [cytoplasm] => Glycine [cytoplasm] + Sodium [cytoplasm] + L-Valine [extracellular]
   Genes: Slc7a6
   MetaNetX MNXR105625

837. Transport of L-Valine by LAT1 in association with 4F2hc, across the apical surface of the memebranes and Amino Acid-Polyamine-Organocation (APC) TCDB:2.A.3.8.1
   L-Leucine [cytoplasm] + 0.954235 prot_P10852 [cytoplasm] + 0.774992 prot_Q3UG45 [cytoplasm] + L-Valine [extracellular] => L-Leucine [extracellular] + L-Valine [cytoplasm]
   Genes: Slc7a5 and Slc3a2
   MetaNetX MNXR105184

838. Transport of 3-O-Methyldopa (reversible)
   3-O-Methyldopa [cytoplasm] + L-Leucine [extracellular] => 3-O-Methyldopa [extracellular] + L-Leucine [cytoplasm]

839. Transport of 3-O-Methyldopa
   3-O-Methyldopa [extracellular] + L-Leucine [cytoplasm] => 3-O-Methyldopa [cytoplasm] + L-Leucine [extracellular]

840. Transport of L-Leucine into the intestinal cells by ATB0 transporter
   Chloride [extracellular] + L-Leucine [extracellular] + 2 Sodium [extracellular] + 6.6802 prot_Q9JMA9 [cytoplasm] => Chloride [cytoplasm] + L-Leucine [cytoplasm] + 2 Sodium [cytoplasm]
   Genes: Slc6a14
   MetaNetX MNXR101041

841. Transport of L-Cystine into the cell in exchange for L-Leucine by b0,+AT transporter at the apical surfaces of the membranes of small intestine and renal cells.
   L-Cystine [extracellular] + L-Leucine [cytoplasm] + 0.0821828 prot_F7AUJ6 [cytoplasm] + 2.19826 prot_O55093 [cytoplasm] => L-Cystine [cytoplasm] + L-Leucine [extracellular]
   Genes: Slc7a9 and Slc3a1
   MetaNetX MNXR97016

842. Leucine Transport by B0At3
   Chloride [extracellular] + L-Leucine [extracellular] + Sodium [extracellular] + 0.845506 prot_O88576 [cytoplasm] + 0.306184 prot_Q9ESG4 [cytoplasm] => Chloride [cytoplasm] + L-Leucine [cytoplasm] + Sodium [cytoplasm]
   Genes: Slc6a18 and Cltrn

843. Hydrolysis of Leucylleucine in the small intestine for cellular uptake (reversible), EC 3.4.13
   2 L-Leucine + 0.00933816 prot_Q9CPY7 => Water + Leucylleucine  (cytoplasm)
   Genes: Lap3
   MetaNetX MNXR101050

844. Hydrolysis of Leucylleucine in the small intestine for cellular uptake, EC 3.4.13
   Water + Leucylleucine + 0.00933816 prot_Q9CPY7 => 2 L-Leucine  (cytoplasm)
   Genes: Lap3
   MetaNetX MNXR101050

845. Transport of L-Leucine into the cell and efflux of L-Phenylalanine out of the cell by LAT2 on the basolateral surfaces of kidney and intestine and Amino Acid-Polyamine-Organocation (APC) TCDB:2.A.3.8.1 (reversible)
   L-Leucine [cytoplasm] + L-Phenylalanine [extracellular] + 8.96439 prot_Q9QXW9 [cytoplasm] => L-Leucine [extracellular] + L-Phenylalanine [cytoplasm]
   Genes: Slc7a8
   MetaNetX MNXR101052

846. Transport of L-Leucine into the cell and efflux of L-Phenylalanine out of the cell by LAT2 on the basolateral surfaces of kidney and intestine and Amino Acid-Polyamine-Organocation (APC) TCDB:2.A.3.8.1
   L-Leucine [extracellular] + L-Phenylalanine [cytoplasm] + 8.96439 prot_Q9QXW9 [cytoplasm] => L-Leucine [cytoplasm] + L-Phenylalanine [extracellular]
   Genes: Slc7a8
   MetaNetX MNXR101052

847. L-leucine transport via diffusion (reversible)
   L-Leucine [cytoplasm] + 11.873 prot_Q8BSM7 [cytoplasm] => L-Leucine [extracellular]
   Genes: Slc43a1
   MetaNetX MNXR101057

848. L-leucine transport in via sodium symport
   L-Leucine [extracellular] + Sodium [extracellular] + 14.4308 prot_Q8K2P7 [cytoplasm] => L-Leucine [cytoplasm] + Sodium [cytoplasm]
   Genes: Slc38a1
   Rhea 29263, 29264; MetaNetX MNXR101056

849. L-leucine transport via diffusion (reversible)
   L-Leucine [cytoplasm] + 479.808 prot_Q5ND23 [cytoplasm] => L-Leucine [extracellular]
   Genes: Slc43a2
   MetaNetX MNXR101057

850. L-leucine transport in via sodium symport
   L-Leucine [extracellular] + Sodium [extracellular] + 13.9811 prot_P70423 [cytoplasm] => L-Leucine [cytoplasm] + Sodium [cytoplasm]
   Genes: Slc7a3
   Rhea 29263, 29264; MetaNetX MNXR101056

851. Transport of L-Kynurenine
   L-Kynurenine [extracellular] + L-Leucine [cytoplasm] + 6.41161 prot_Q8BSM7 [cytoplasm] => L-Kynurenine [cytoplasm] + L-Leucine [extracellular]
   Genes: Slc43a1

852. Transport of L-Kynurenine (reversible)
   L-Kynurenine [cytoplasm] + L-Phenylalanine [extracellular] + 8.96439 prot_Q9QXW9 [cytoplasm] => L-Kynurenine [extracellular] + L-Phenylalanine [cytoplasm]
   Genes: Slc7a8

853. Transport of L-Kynurenine
   L-Kynurenine [extracellular] + L-Phenylalanine [cytoplasm] + 8.96439 prot_Q9QXW9 [cytoplasm] => L-Kynurenine [cytoplasm] + L-Phenylalanine [extracellular]
   Genes: Slc7a8

854. Transport of L-Kynurenine (reversible)
   L-Kynurenine [cytoplasm] + L-Leucine [extracellular] + 6.41161 prot_Q8BSM7 [cytoplasm] => L-Kynurenine [extracellular] + L-Leucine [cytoplasm]
   Genes: Slc43a1

855. Transport of L-Kynurenine
   L-Kynurenine [extracellular] + 6.41161 prot_Q8BSM7 [cytoplasm] => L-Kynurenine [cytoplasm]
   Genes: Slc43a1

856. Transport of L-Kynurenine (reversible)
   L-Kynurenine [cytoplasm] + 6.41161 prot_Q8BSM7 [cytoplasm] => L-Kynurenine [extracellular]
   Genes: Slc43a1

857. Transport of L-Kynurenine
   L-Kynurenine [extracellular] + 1018.37 prot_Q5ND23 [cytoplasm] => L-Kynurenine [cytoplasm]
   Genes: Slc43a2

858. Transport of L-Kynurenine (reversible)
   L-Kynurenine [cytoplasm] + 1018.37 prot_Q5ND23 [cytoplasm] => L-Kynurenine [extracellular]
   Genes: Slc43a2

859. Methionine/Leucine exchange (Met in)
   L-Leucine [cytoplasm] + L-Methionine [extracellular] + 0.411662 prot_P10852 [cytoplasm] + 0.334336 prot_Q3UG45 [cytoplasm] => L-Leucine [extracellular] + L-Methionine [cytoplasm]
   Genes: Slc3a2 and Slc7a5
   MetaNetX MNXR101477

860. L-leucine transport in via sodium symport
   L-Leucine [extracellular] + Sodium [extracellular] + 0.954235 prot_P10852 [cytoplasm] => L-Leucine [cytoplasm] + Sodium [cytoplasm]
   Genes: Slc3a2
   Rhea 29263, 29264; MetaNetX MNXR101056

861. Transport of L-Ornithine into the cell in exchange for L-Leucine by b0,+AT transporter at the apical surfaces of the membranes of small intestine and renal cells.
   L-Leucine [cytoplasm] + Ornithine [extracellular] + 0.214418 prot_F7AUJ6 [cytoplasm] + 5.73536 prot_O55093 [cytoplasm] => L-Leucine [extracellular] + Ornithine [cytoplasm]
   Genes: Slc7a9 and Slc3a1
   MetaNetX MNXR102219

862. L-leucine transport in via sodium symport
   L-Leucine [extracellular] + Sodium [extracellular] + 5.89238 prot_E9QJY0 [cytoplasm] => L-Leucine [cytoplasm] + Sodium [cytoplasm]
   Genes: Slc7a2
   Rhea 29263, 29264; MetaNetX MNXR101056

863. Amino Acid-Polyamine-Organocation (APC) TCDB:2.A.3.8.1
   L-Leucine [cytoplasm] + 8.63402 prot_Q3UG45 [cytoplasm] + L-Serine [extracellular] => L-Leucine [extracellular] + L-Serine [cytoplasm]
   Genes: Slc7a5
   MetaNetX MNXR105544

864. L-leucine transport in via sodium symport
   L-Leucine [extracellular] + Sodium [extracellular] + 5.83903 prot_Q3UTL4 [cytoplasm] => L-Leucine [cytoplasm] + Sodium [cytoplasm]
   Genes: Slc7a1
   Rhea 29263, 29264; MetaNetX MNXR101056

865. Amino Acid-Polyamine-Organocation (APC) TCDB:2.A.3.8.1
   L-Leucine [cytoplasm] + 8.63402 prot_Q3UG45 [cytoplasm] + L-Tryptophan [extracellular] => L-Leucine [extracellular] + L-Tryptophan [cytoplasm]
   Genes: Slc7a5
   MetaNetX MNXR105564

866. L-leucine transport in via sodium symport
   L-Leucine [extracellular] + Sodium [extracellular] + 6.6802 prot_Q9JMA9 [cytoplasm] => L-Leucine [cytoplasm] + Sodium [cytoplasm]
   Genes: Slc6a14
   Rhea 29263, 29264; MetaNetX MNXR101056

867. Amino Acid-Polyamine-Organocation (APC) TCDB:2.A.3.8.1
   L-Leucine [cytoplasm] + 8.63402 prot_Q3UG45 [cytoplasm] + L-Tyrosine [extracellular] => L-Leucine [extracellular] + L-Tyrosine [cytoplasm]
   Genes: Slc7a5
   MetaNetX MNXR105574

868. L-leucine transport in via sodium symport
   L-Leucine [extracellular] + Sodium [extracellular] + 0.00339058 prot_Q9CVZ0 [cytoplasm] => L-Leucine [cytoplasm] + Sodium [cytoplasm]
   Genes: Slc38a4
   Rhea 29263, 29264; MetaNetX MNXR101056

869. Amino Acid-Polyamine-Organocation (APC) TCDB:2.A.3.8.1 (reversible)
   L-Leucine [cytoplasm] + L-Proline [extracellular] + 1.22443 prot_Q3UG45 [cytoplasm] => L-Leucine [extracellular] + L-Proline [cytoplasm]
   Genes: Slc7a5
   MetaNetX MNXR105588

870. L-leucine transport in via sodium symport
   L-Leucine [extracellular] + Sodium [extracellular] + 1.67582 prot_Q3TRY2 [cytoplasm] + 0.69249 prot_Q9ESG4 [cytoplasm] => L-Leucine [cytoplasm] + Sodium [cytoplasm]
   Genes: Slc6a19 and Cltrn
   Rhea 29263, 29264; MetaNetX MNXR101056

871. Amino Acid-Polyamine-Organocation (APC) TCDB:2.A.3.8.1 (reversible)
   L-Leucine [cytoplasm] + 8.63402 prot_Q3UG45 [cytoplasm] + L-Threonine [extracellular] => L-Leucine [extracellular] + L-Threonine [cytoplasm]
   Genes: Slc7a5
   MetaNetX MNXR105590

872. L-leucine transport in via sodium symport
   L-Leucine [extracellular] + Sodium [extracellular] + 2.49578 prot_C7ECU2 [cytoplasm] + 1.67582 prot_Q3TRY2 [cytoplasm] => L-Leucine [cytoplasm] + Sodium [cytoplasm]
   Genes: Slc6a19 and Ace2
   Rhea 29263, 29264; MetaNetX MNXR101056

873. Amino Acid-Polyamine-Organocation (APC) TCDB:2.A.3.8.1 (reversible)
   L-Homoserine [extracellular] + L-Leucine [cytoplasm] + 8.63402 prot_Q3UG45 [cytoplasm] => L-Homoserine [cytoplasm] + L-Leucine [extracellular]
   Genes: Slc7a5
   MetaNetX MNXR105591

874. Amino Acid-Polyamine-Organocation (APC) TCDB:2.A.3.8.1
   L-Homoserine [cytoplasm] + 21.7498 prot_Q3UG45 [cytoplasm] + L-Serine [extracellular] => L-Homoserine [extracellular] + L-Serine [cytoplasm]
   Genes: Slc7a5
   MetaNetX MNXR105549

875. L-homoserine via sodium symport
   L-Homoserine [extracellular] + Sodium [extracellular] + 32.4193 prot_Q3UTL4 [cytoplasm] => L-Homoserine [cytoplasm] + Sodium [cytoplasm]
   Genes: Slc7a1
   MetaNetX MNXR100677

876. Amino Acid-Polyamine-Organocation (APC) TCDB:2.A.3.8.1
   L-Homoserine [cytoplasm] + L-Methionine [extracellular] + 9.14773 prot_Q3UG45 [cytoplasm] => L-Homoserine [extracellular] + L-Methionine [cytoplasm]
   Genes: Slc7a5
   MetaNetX MNXR105559

877. L-homoserine via sodium symport
   L-Homoserine [extracellular] + Sodium [extracellular] + 42.6271 prot_P70423 [cytoplasm] => L-Homoserine [cytoplasm] + Sodium [cytoplasm]
   Genes: Slc7a3
   MetaNetX MNXR100677

878. Amino Acid-Polyamine-Organocation (APC) TCDB:2.A.3.8.1
   L-Homoserine [cytoplasm] + 55.5778 prot_Q3UG45 [cytoplasm] + L-Tryptophan [extracellular] => L-Homoserine [extracellular] + L-Tryptophan [cytoplasm]
   Genes: Slc7a5
   MetaNetX MNXR105569

879. L-homoserine via sodium symport
   L-Homoserine [extracellular] + Sodium [extracellular] + 7.4294 prot_E9QJY0 [cytoplasm] => L-Homoserine [cytoplasm] + Sodium [cytoplasm]
   Genes: Slc7a2
   MetaNetX MNXR100677

880. Amino Acid-Polyamine-Organocation (APC) TCDB:2.A.3.8.1
   L-Homoserine [cytoplasm] + L-Phenylalanine [extracellular] + 3.7228 prot_Q3UG45 [cytoplasm] => L-Homoserine [extracellular] + L-Phenylalanine [cytoplasm]
   Genes: Slc7a5
   MetaNetX MNXR105572

881. Amino Acid-Polyamine-Organocation (APC) TCDB:2.A.3.8.1 (reversible)
   L-Homoserine [extracellular] + 21.7498 prot_Q3UG45 [cytoplasm] + L-Serine [cytoplasm] => L-Homoserine [cytoplasm] + L-Serine [extracellular]
   Genes: Slc7a5
   MetaNetX MNXR105549

882. Amino Acid-Polyamine-Organocation (APC) TCDB:2.A.3.8.1
   L-Homoserine [cytoplasm] + 13.2496 prot_Q3UG45 [cytoplasm] + L-Tyrosine [extracellular] => L-Homoserine [extracellular] + L-Tyrosine [cytoplasm]
   Genes: Slc7a5
   MetaNetX MNXR105579

883. Amino Acid-Polyamine-Organocation (APC) TCDB:2.A.3.8.1 (reversible)
   L-Homoserine [extracellular] + L-Methionine [cytoplasm] + 9.14773 prot_Q3UG45 [cytoplasm] => L-Homoserine [cytoplasm] + L-Methionine [extracellular]
   Genes: Slc7a5
   MetaNetX MNXR105559

884. Amino Acid-Polyamine-Organocation (APC) TCDB:2.A.3.8.1
   L-Homoserine [cytoplasm] + L-Leucine [extracellular] + 8.63402 prot_Q3UG45 [cytoplasm] => L-Homoserine [extracellular] + L-Leucine [cytoplasm]
   Genes: Slc7a5
   MetaNetX MNXR105591

885. Amino Acid-Polyamine-Organocation (APC) TCDB:2.A.3.8.1 (reversible)
   L-Homoserine [extracellular] + 55.5778 prot_Q3UG45 [cytoplasm] + L-Tryptophan [cytoplasm] => L-Homoserine [cytoplasm] + L-Tryptophan [extracellular]
   Genes: Slc7a5
   MetaNetX MNXR105569

886. Amino Acid-Polyamine-Organocation (APC) TCDB:2.A.3.8.1
   L-Homoserine [cytoplasm] + L-Proline [extracellular] + 1.22443 prot_Q3UG45 [cytoplasm] => L-Homoserine [extracellular] + L-Proline [cytoplasm]
   Genes: Slc7a5
   MetaNetX MNXR105595

887. Amino Acid-Polyamine-Organocation (APC) TCDB:2.A.3.8.1 (reversible)
   L-Homoserine [extracellular] + L-Phenylalanine [cytoplasm] + 3.7228 prot_Q3UG45 [cytoplasm] => L-Homoserine [cytoplasm] + L-Phenylalanine [extracellular]
   Genes: Slc7a5
   MetaNetX MNXR105572

888. Amino Acid-Polyamine-Organocation (APC) TCDB:2.A.3.8.1
   L-Homoserine [cytoplasm] + 69.7447 prot_Q3UG45 [cytoplasm] + L-Valine [extracellular] => L-Homoserine [extracellular] + L-Valine [cytoplasm]
   Genes: Slc7a5
   MetaNetX MNXR105602

889. Amino Acid-Polyamine-Organocation (APC) TCDB:2.A.3.8.1 (reversible)
   L-Homoserine [extracellular] + 13.2496 prot_Q3UG45 [cytoplasm] + L-Tyrosine [cytoplasm] => L-Homoserine [cytoplasm] + L-Tyrosine [extracellular]
   Genes: Slc7a5
   MetaNetX MNXR105579

890. Amino Acid-Polyamine-Organocation (APC) TCDB:2.A.3.8.1
   L-Homoserine [cytoplasm] + 69.7447 prot_Q3UG45 [cytoplasm] + L-Threonine [extracellular] => L-Homoserine [extracellular] + L-Threonine [cytoplasm]
   Genes: Slc7a5
   MetaNetX MNXR105604

891. Amino Acid-Polyamine-Organocation (APC) TCDB:2.A.3.8.1 (reversible)
   L-Homoserine [extracellular] + L-Proline [cytoplasm] + 1.22443 prot_Q3UG45 [cytoplasm] => L-Homoserine [cytoplasm] + L-Proline [extracellular]
   Genes: Slc7a5
   MetaNetX MNXR105595

892. Amino Acid-Polyamine-Organocation (APC) TCDB:2.A.3.8.1 (reversible)
   L-Homoserine [cytoplasm] + L-Isoleucine [extracellular] + 69.7447 prot_Q3UG45 [cytoplasm] => L-Homoserine [extracellular] + L-Isoleucine [cytoplasm]
   Genes: Slc7a5
   MetaNetX MNXR105606

893. Amino Acid-Polyamine-Organocation (APC) TCDB:2.A.3.8.1 (reversible)
   L-Homoserine [extracellular] + 69.7447 prot_Q3UG45 [cytoplasm] + L-Valine [cytoplasm] => L-Homoserine [cytoplasm] + L-Valine [extracellular]
   Genes: Slc7a5
   MetaNetX MNXR105602

894. Y+LAT2 Utilized transport
   Glycine [extracellular] + L-Homoserine [cytoplasm] + Sodium [extracellular] + 0.669045 prot_A0A1D5RMA4 [cytoplasm] => Glycine [cytoplasm] + L-Homoserine [extracellular] + Sodium [cytoplasm]
   Genes: Slc7a6
   MetaNetX MNXR105627

895. Amino Acid-Polyamine-Organocation (APC) TCDB:2.A.3.8.1 (reversible)
   L-Homoserine [extracellular] + 69.7447 prot_Q3UG45 [cytoplasm] + L-Threonine [cytoplasm] => L-Homoserine [cytoplasm] + L-Threonine [extracellular]
   Genes: Slc7a5
   MetaNetX MNXR105604

896. Y+LAT2 Utilized transport
   L-Alanine [extracellular] + L-Homoserine [cytoplasm] + Sodium [extracellular] + 0.567977 prot_A0A1D5RMA4 [cytoplasm] => L-Alanine [cytoplasm] + L-Homoserine [extracellular] + Sodium [cytoplasm]
   Genes: Slc7a6
   MetaNetX MNXR105637

897. Amino Acid-Polyamine-Organocation (APC) TCDB:2.A.3.8.1
   L-Homoserine [extracellular] + L-Isoleucine [cytoplasm] + 69.7447 prot_Q3UG45 [cytoplasm] => L-Homoserine [cytoplasm] + L-Isoleucine [extracellular]
   Genes: Slc7a5
   MetaNetX MNXR105606

898. Y+LAT2 Utilized transport
   L-Glutamine [extracellular] + L-Homoserine [cytoplasm] + Sodium [extracellular] + 0.274191 prot_A0A1D5RMA4 [cytoplasm] => L-Glutamine [cytoplasm] + L-Homoserine [extracellular] + Sodium [cytoplasm]
   Genes: Slc7a6
   MetaNetX MNXR105647

899. Y+LAT2 Utilized transport
   L-Homoserine [extracellular] + Sodium [extracellular] + 0.645374 prot_A0A1D5RMA4 [cytoplasm] + L-Serine [cytoplasm] => L-Homoserine [cytoplasm] + Sodium [cytoplasm] + L-Serine [extracellular]
   Genes: Slc7a6
   MetaNetX MNXR105797

900. Y+LAT2 Utilized transport
   L-Homoserine [cytoplasm] + Sodium [extracellular] + 0.645374 prot_A0A1D5RMA4 [cytoplasm] + L-Serine [extracellular] => L-Homoserine [extracellular] + Sodium [cytoplasm] + L-Serine [cytoplasm]
   Genes: Slc7a6
   MetaNetX MNXR105657

901. Y+LAT2 Utilized transport
   L-Homoserine [extracellular] + L-Methionine [cytoplasm] + Sodium [extracellular] + 0.390777 prot_A0A1D5RMA4 [cytoplasm] => L-Homoserine [cytoplasm] + L-Methionine [extracellular] + Sodium [cytoplasm]
   Genes: Slc7a6
   MetaNetX MNXR105798

902. Y+LAT2 Utilized transport
   L-Homoserine [cytoplasm] + L-Methionine [extracellular] + Sodium [extracellular] + 0.390777 prot_A0A1D5RMA4 [cytoplasm] => L-Homoserine [extracellular] + L-Methionine [cytoplasm] + Sodium [cytoplasm]
   Genes: Slc7a6
   MetaNetX MNXR105672

903. Y+LAT2 Utilized transport
   L-Homoserine [extracellular] + Sodium [extracellular] + 0.555858 prot_A0A1D5RMA4 [cytoplasm] + L-Tryptophan [cytoplasm] => L-Homoserine [cytoplasm] + Sodium [cytoplasm] + L-Tryptophan [extracellular]
   Genes: Slc7a6
   MetaNetX MNXR105799

904. Y+LAT2 Utilized transport
   L-Homoserine [cytoplasm] + Sodium [extracellular] + 0.555858 prot_A0A1D5RMA4 [cytoplasm] + L-Tryptophan [extracellular] => L-Homoserine [extracellular] + Sodium [cytoplasm] + L-Tryptophan [cytoplasm]
   Genes: Slc7a6
   MetaNetX MNXR105687

905. Y+LAT2 Utilized transport
   L-Homoserine [extracellular] + Sodium [extracellular] + L-Phenylalanine [cytoplasm] + 0.205266 prot_A0A1D5RMA4 [cytoplasm] => L-Homoserine [cytoplasm] + Sodium [cytoplasm] + L-Phenylalanine [extracellular]
   Genes: Slc7a6
   MetaNetX MNXR105800

906. Y+LAT2 Utilized transport
   L-Homoserine [cytoplasm] + Sodium [extracellular] + L-Phenylalanine [extracellular] + 0.205266 prot_A0A1D5RMA4 [cytoplasm] => L-Homoserine [extracellular] + Sodium [cytoplasm] + L-Phenylalanine [cytoplasm]
   Genes: Slc7a6
   MetaNetX MNXR105702

907. Y+LAT2 Utilized transport
   L-Homoserine [extracellular] + Sodium [extracellular] + 0.249061 prot_A0A1D5RMA4 [cytoplasm] + L-Tyrosine [cytoplasm] => L-Homoserine [cytoplasm] + Sodium [cytoplasm] + L-Tyrosine [extracellular]
   Genes: Slc7a6
   MetaNetX MNXR105801

908. Y+LAT2 Utilized transport
   L-Homoserine [cytoplasm] + Sodium [extracellular] + 0.249061 prot_A0A1D5RMA4 [cytoplasm] + L-Tyrosine [extracellular] => L-Homoserine [extracellular] + Sodium [cytoplasm] + L-Tyrosine [cytoplasm]
   Genes: Slc7a6
   MetaNetX MNXR105717

909. Y+LAT2 Utilized transport
   L-Homoserine [extracellular] + L-Leucine [cytoplasm] + Sodium [extracellular] + 0.477838 prot_A0A1D5RMA4 [cytoplasm] => L-Homoserine [cytoplasm] + L-Leucine [extracellular] + Sodium [cytoplasm]
   Genes: Slc7a6
   MetaNetX MNXR105803

910. Y+LAT2 Utilized transport
   L-Homoserine [cytoplasm] + L-Leucine [extracellular] + Sodium [extracellular] + 0.477838 prot_A0A1D5RMA4 [cytoplasm] => L-Homoserine [extracellular] + L-Leucine [cytoplasm] + Sodium [cytoplasm]
   Genes: Slc7a6
   MetaNetX MNXR105742

911. Y+LAT2 Utilized transport
   L-Homoserine [extracellular] + Sodium [extracellular] + L-Proline [cytoplasm] + 0.286707 prot_A0A1D5RMA4 [cytoplasm] => L-Homoserine [cytoplasm] + Sodium [cytoplasm] + L-Proline [extracellular]
   Genes: Slc7a6
   MetaNetX MNXR105804

912. Y+LAT2 Utilized transport
   L-Homoserine [cytoplasm] + Sodium [extracellular] + L-Proline [extracellular] + 0.286707 prot_A0A1D5RMA4 [cytoplasm] => L-Homoserine [extracellular] + Sodium [cytoplasm] + L-Proline [cytoplasm]
   Genes: Slc7a6
   MetaNetX MNXR105757

913. Y+LAT2 Utilized transport
   L-Homoserine [extracellular] + Sodium [extracellular] + 0.669045 prot_A0A1D5RMA4 [cytoplasm] + L-Valine [cytoplasm] => L-Homoserine [cytoplasm] + Sodium [cytoplasm] + L-Valine [extracellular]
   Genes: Slc7a6
   MetaNetX MNXR105806

914. Y+LAT2 Utilized transport
   L-Asparagine [extracellular] + L-Homoserine [cytoplasm] + Sodium [extracellular] + 0.593327 prot_A0A1D5RMA4 [cytoplasm] => L-Asparagine [cytoplasm] + L-Homoserine [extracellular] + Sodium [cytoplasm]
   Genes: Slc7a6
   MetaNetX MNXR105767

915. Y+LAT2 Utilized transport
   L-Homoserine [extracellular] + Sodium [extracellular] + 0.669045 prot_A0A1D5RMA4 [cytoplasm] + L-Threonine [cytoplasm] => L-Homoserine [cytoplasm] + Sodium [cytoplasm] + L-Threonine [extracellular]
   Genes: Slc7a6
   MetaNetX MNXR105807

916. Y+LAT2 Utilized transport
   L-Homoserine [cytoplasm] + Sodium [extracellular] + 0.669045 prot_A0A1D5RMA4 [cytoplasm] + L-Valine [extracellular] => L-Homoserine [extracellular] + Sodium [cytoplasm] + L-Valine [cytoplasm]
   Genes: Slc7a6
   MetaNetX MNXR105782

917. Y+LAT2 Utilized transport
   L-Homoserine [extracellular] + L-Isoleucine [cytoplasm] + Sodium [extracellular] + 0.669045 prot_A0A1D5RMA4 [cytoplasm] => L-Homoserine [cytoplasm] + L-Isoleucine [extracellular] + Sodium [cytoplasm]
   Genes: Slc7a6
   MetaNetX MNXR105808

918. Y+LAT2 Utilized transport
   L-Homoserine [cytoplasm] + Sodium [extracellular] + 0.669045 prot_A0A1D5RMA4 [cytoplasm] + L-Threonine [extracellular] => L-Homoserine [extracellular] + Sodium [cytoplasm] + L-Threonine [cytoplasm]
   Genes: Slc7a6
   MetaNetX MNXR105792

919. Y+LAT2 Utilized transport
   L-Homoserine [extracellular] + L-Lysine [cytoplasm] + Sodium [extracellular] + 0.533284 prot_A0A1D5RMA4 [cytoplasm] => L-Homoserine [cytoplasm] + L-Lysine [extracellular] + Sodium [cytoplasm]
   Genes: Slc7a6
   MetaNetX MNXR105893

920. Y+LAT2 Utilized transport
   L-Homoserine [cytoplasm] + L-Isoleucine [extracellular] + Sodium [extracellular] + 0.669045 prot_A0A1D5RMA4 [cytoplasm] => L-Homoserine [extracellular] + L-Isoleucine [cytoplasm] + Sodium [cytoplasm]
   Genes: Slc7a6
   MetaNetX MNXR105823

921. Y+LAT2 Utilized transport
   L-Arginine [cytoplasm] + L-Homoserine [extracellular] + Sodium [extracellular] + 0.24205 prot_A0A1D5RMA4 [cytoplasm] => L-Arginine [extracellular] + L-Homoserine [cytoplasm] + Sodium [cytoplasm]
   Genes: Slc7a6
   MetaNetX MNXR105894

922. Amino Acid-Polyamine-Organocation (APC) TCDB:2.A.3.8.15
   L-Homoserine [cytoplasm] + L-Lysine [extracellular] + 1.05769 prot_F7AUJ6 [cytoplasm] => L-Homoserine [extracellular] + L-Lysine [cytoplasm]
   Genes: Slc7a9
   MetaNetX MNXR105917

923. Y+LAT2 Utilized transport
   L-Homoserine [extracellular] + Sodium [extracellular] + Ornithine [cytoplasm] + 0.478438 prot_A0A1D5RMA4 [cytoplasm] => L-Homoserine [cytoplasm] + Sodium [cytoplasm] + Ornithine [extracellular]
   Genes: Slc7a6
   MetaNetX MNXR105895

924. Amino Acid-Polyamine-Organocation (APC) TCDB:2.A.3.8.15
   L-Homoserine [cytoplasm] + Ornithine [extracellular] + 0.635156 prot_F7AUJ6 [cytoplasm] => L-Homoserine [extracellular] + Ornithine [cytoplasm]
   Genes: Slc7a9
   MetaNetX MNXR105947

925. Y+LAT2 Utilized transport
   L-Histidine [cytoplasm] + L-Homoserine [extracellular] + Sodium [extracellular] + 0.651527 prot_A0A1D5RMA4 [cytoplasm] => L-Histidine [extracellular] + L-Homoserine [cytoplasm] + Sodium [cytoplasm]
   Genes: Slc7a6
   MetaNetX MNXR105896

926. Transport of L-Histidine with Symport of Sodium And Antiport of Proton by Snat5 Transporter
   Proton [cytoplasm] + L-Histidine [extracellular] + Sodium [extracellular] + 108.507 prot_Q3U1J0 [cytoplasm] => Proton [extracellular] + L-Histidine [cytoplasm] + Sodium [cytoplasm]
   Genes: Slc38a5

927. Transport of L-Histidine with Symport of Sodium And Antiport of Proton by Snat5 Transporter (reversible)
   Proton [extracellular] + L-Histidine [cytoplasm] + Sodium [cytoplasm] + 108.507 prot_Q3U1J0 [cytoplasm] => Proton [cytoplasm] + L-Histidine [extracellular] + Sodium [extracellular]
   Genes: Slc38a5

928. L-histidine transport in via sodium symport
   L-Histidine [extracellular] + Sodium [extracellular] + 8.08575 prot_Q9JMA9 [cytoplasm] => L-Histidine [cytoplasm] + Sodium [cytoplasm]
   Genes: Slc6a14
   MetaNetX MNXR100646

929. Histidine transport (Na, H coupled) (reversible)
   Proton [extracellular] + L-Histidine [cytoplasm] + 2 Sodium [cytoplasm] + 64.2355 prot_Q9DCP2 [cytoplasm] => Proton [cytoplasm] + L-Histidine [extracellular] + 2 Sodium [extracellular]
   Genes: Slc38a3
   MetaNetX MNXR100648

930. L-histidine transport in via sodium symport
   L-Histidine [extracellular] + Sodium [extracellular] + 10.4384 prot_Q8CFE6 [cytoplasm] => L-Histidine [cytoplasm] + Sodium [cytoplasm]
   Genes: Slc38a2
   MetaNetX MNXR100646

931. Y+LAT2 Utilized transport
   L-Histidine [cytoplasm] + L-Lysine [extracellular] + 0.533284 prot_A0A1D5RMA4 [cytoplasm] => L-Histidine [extracellular] + L-Lysine [cytoplasm]
   Genes: Slc7a6
   MetaNetX MNXR105608

932. Histidine transport (Na, H coupled)
   Proton [cytoplasm] + L-Histidine [extracellular] + 2 Sodium [extracellular] + 64.2355 prot_Q9DCP2 [cytoplasm] => Proton [extracellular] + L-Histidine [cytoplasm] + 2 Sodium [cytoplasm]
   Genes: Slc38a3
   MetaNetX MNXR100648

933. Y+LAT2 Utilized transport
   L-Histidine [cytoplasm] + Ornithine [extracellular] + 0.478438 prot_A0A1D5RMA4 [cytoplasm] => L-Histidine [extracellular] + Ornithine [cytoplasm]
   Genes: Slc7a6
   MetaNetX MNXR105612

934. L-histidine transport via diffusion (extracellular to cytosol)
   L-Histidine [extracellular] + 0.00385777 prot_Q9CVZ0 [cytoplasm] => L-Histidine [cytoplasm]
   Genes: Slc38a4
   MetaNetX MNXR100649

935. Y+LAT2 Utilized transport
   Glycine [extracellular] + L-Histidine [cytoplasm] + Sodium [extracellular] + 0.651527 prot_A0A1D5RMA4 [cytoplasm] => Glycine [cytoplasm] + L-Histidine [extracellular] + Sodium [cytoplasm]
   Genes: Slc7a6
   MetaNetX MNXR105827

936. HMR 9593
   Chloride [extracellular] + L-Histidine [extracellular] + 2 Sodium [extracellular] + 8.08575 prot_Q9JMA9 [cytoplasm] => Chloride [cytoplasm] + L-Histidine [cytoplasm] + 2 Sodium [cytoplasm]
   Genes: Slc6a14

937. Y+LAT2 Utilized transport
   L-Alanine [extracellular] + L-Histidine [cytoplasm] + Sodium [extracellular] + 0.567977 prot_A0A1D5RMA4 [cytoplasm] => L-Alanine [cytoplasm] + L-Histidine [extracellular] + Sodium [cytoplasm]
   Genes: Slc7a6
   MetaNetX MNXR105832

938. HMR 9593
   Chloride [extracellular] + L-Histidine [extracellular] + 2 Sodium [extracellular] + 0.0367362 prot_E9Q036 [cytoplasm] => Chloride [cytoplasm] + L-Histidine [cytoplasm] + 2 Sodium [cytoplasm]
   Genes: Slc6a9

939. Y+LAT2 Utilized transport
   L-Glutamine [extracellular] + L-Histidine [cytoplasm] + Sodium [extracellular] + 0.274191 prot_A0A1D5RMA4 [cytoplasm] => L-Glutamine [cytoplasm] + L-Histidine [extracellular] + Sodium [cytoplasm]
   Genes: Slc7a6
   MetaNetX MNXR105837

940. Y+LAT2 Utilized transport (reversible)
   L-Histidine [extracellular] + L-Lysine [cytoplasm] + 0.533284 prot_A0A1D5RMA4 [cytoplasm] => L-Histidine [cytoplasm] + L-Lysine [extracellular]
   Genes: Slc7a6
   MetaNetX MNXR105608

941. Y+LAT2 Utilized transport
   L-Histidine [cytoplasm] + Sodium [extracellular] + 0.645374 prot_A0A1D5RMA4 [cytoplasm] + L-Serine [extracellular] => L-Histidine [extracellular] + Sodium [cytoplasm] + L-Serine [cytoplasm]
   Genes: Slc7a6
   MetaNetX MNXR105841

942. Y+LAT2 Utilized transport (reversible)
   L-Histidine [extracellular] + Ornithine [cytoplasm] + 0.478438 prot_A0A1D5RMA4 [cytoplasm] => L-Histidine [cytoplasm] + Ornithine [extracellular]
   Genes: Slc7a6
   MetaNetX MNXR105612

943. Y+LAT2 Utilized transport
   L-Histidine [cytoplasm] + L-Methionine [extracellular] + Sodium [extracellular] + 0.390777 prot_A0A1D5RMA4 [cytoplasm] => L-Histidine [extracellular] + L-Methionine [cytoplasm] + Sodium [cytoplasm]
   Genes: Slc7a6
   MetaNetX MNXR105846

944. Amino Acid-Polyamine-Organocation (APC) TCDB:2.A.3.8.15
   L-Histidine [extracellular] + 2.90571 prot_F7AUJ6 [cytoplasm] + L-Serine [cytoplasm] => L-Histidine [cytoplasm] + L-Serine [extracellular]
   Genes: Slc7a9
   MetaNetX MNXR105952

945. Y+LAT2 Utilized transport
   L-Histidine [cytoplasm] + Sodium [extracellular] + 0.555858 prot_A0A1D5RMA4 [cytoplasm] + L-Tryptophan [extracellular] => L-Histidine [extracellular] + Sodium [cytoplasm] + L-Tryptophan [cytoplasm]
   Genes: Slc7a6
   MetaNetX MNXR105851

946. Amino Acid-Polyamine-Organocation (APC) TCDB:2.A.3.8.15
   L-Histidine [extracellular] + L-Methionine [cytoplasm] + 0.561071 prot_F7AUJ6 [cytoplasm] => L-Histidine [cytoplasm] + L-Methionine [extracellular]
   Genes: Slc7a9
   MetaNetX MNXR105953

947. Y+LAT2 Utilized transport
   L-Histidine [cytoplasm] + Sodium [extracellular] + L-Phenylalanine [extracellular] + 0.205266 prot_A0A1D5RMA4 [cytoplasm] => L-Histidine [extracellular] + Sodium [cytoplasm] + L-Phenylalanine [cytoplasm]
   Genes: Slc7a6
   MetaNetX MNXR105856

948. Amino Acid-Polyamine-Organocation (APC) TCDB:2.A.3.8.15
   L-Histidine [extracellular] + 4.09401 prot_F7AUJ6 [cytoplasm] + L-Tryptophan [cytoplasm] => L-Histidine [cytoplasm] + L-Tryptophan [extracellular]
   Genes: Slc7a9
   MetaNetX MNXR105954

949. Y+LAT2 Utilized transport
   L-Histidine [cytoplasm] + Sodium [extracellular] + 0.249061 prot_A0A1D5RMA4 [cytoplasm] + L-Tyrosine [extracellular] => L-Histidine [extracellular] + Sodium [cytoplasm] + L-Tyrosine [cytoplasm]
   Genes: Slc7a6
   MetaNetX MNXR105861

950. Amino Acid-Polyamine-Organocation (APC) TCDB:2.A.3.8.15
   L-Histidine [extracellular] + L-Phenylalanine [cytoplasm] + 0.142818 prot_F7AUJ6 [cytoplasm] => L-Histidine [cytoplasm] + L-Phenylalanine [extracellular]
   Genes: Slc7a9
   MetaNetX MNXR105955

951. Y+LAT2 Utilized transport
   L-Cysteine [extracellular] + L-Histidine [cytoplasm] + Sodium [extracellular] + 0.651527 prot_A0A1D5RMA4 [cytoplasm] => L-Cysteine [cytoplasm] + L-Histidine [extracellular] + Sodium [cytoplasm]
   Genes: Slc7a6
   MetaNetX MNXR105866

952. Amino Acid-Polyamine-Organocation (APC) TCDB:2.A.3.8.15
   L-Histidine [extracellular] + 0.808312 prot_F7AUJ6 [cytoplasm] + L-Tyrosine [cytoplasm] => L-Histidine [cytoplasm] + L-Tyrosine [extracellular]
   Genes: Slc7a9
   MetaNetX MNXR105956

953. Y+LAT2 Utilized transport
   L-Histidine [cytoplasm] + L-Leucine [extracellular] + Sodium [extracellular] + 0.477838 prot_A0A1D5RMA4 [cytoplasm] => L-Histidine [extracellular] + L-Leucine [cytoplasm] + Sodium [cytoplasm]
   Genes: Slc7a6
   MetaNetX MNXR105871

954. Amino Acid-Polyamine-Organocation (APC) TCDB:2.A.3.8.15
   L-Histidine [extracellular] + L-Leucine [cytoplasm] + 0.702901 prot_F7AUJ6 [cytoplasm] => L-Histidine [cytoplasm] + L-Leucine [extracellular]
   Genes: Slc7a9
   MetaNetX MNXR105958

955. Y+LAT2 Utilized transport
   L-Histidine [cytoplasm] + Sodium [extracellular] + L-Proline [extracellular] + 0.286707 prot_A0A1D5RMA4 [cytoplasm] => L-Histidine [extracellular] + Sodium [cytoplasm] + L-Proline [cytoplasm]
   Genes: Slc7a6
   MetaNetX MNXR105876

956. Amino Acid-Polyamine-Organocation (APC) TCDB:2.A.3.8.15
   L-Histidine [extracellular] + L-Proline [cytoplasm] + 0.0457531 prot_F7AUJ6 [cytoplasm] => L-Histidine [cytoplasm] + L-Proline [extracellular]
   Genes: Slc7a9
   MetaNetX MNXR105959

957. Y+LAT2 Utilized transport
   L-Asparagine [extracellular] + L-Histidine [cytoplasm] + Sodium [extracellular] + 0.593327 prot_A0A1D5RMA4 [cytoplasm] => L-Asparagine [cytoplasm] + L-Histidine [extracellular] + Sodium [cytoplasm]
   Genes: Slc7a6
   MetaNetX MNXR105881

958. Amino Acid-Polyamine-Organocation (APC) TCDB:2.A.3.8.15
   L-Histidine [extracellular] + 10.3285 prot_F7AUJ6 [cytoplasm] + L-Valine [cytoplasm] => L-Histidine [cytoplasm] + L-Valine [extracellular]
   Genes: Slc7a9
   MetaNetX MNXR105961

959. Y+LAT2 Utilized transport
   L-Histidine [cytoplasm] + Sodium [extracellular] + 0.651527 prot_A0A1D5RMA4 [cytoplasm] + L-Valine [extracellular] => L-Histidine [extracellular] + Sodium [cytoplasm] + L-Valine [cytoplasm]
   Genes: Slc7a6
   MetaNetX MNXR105886

960. Amino Acid-Polyamine-Organocation (APC) TCDB:2.A.3.8.15
   L-Histidine [extracellular] + 12.2389 prot_F7AUJ6 [cytoplasm] + L-Threonine [cytoplasm] => L-Histidine [cytoplasm] + L-Threonine [extracellular]
   Genes: Slc7a9
   MetaNetX MNXR105962

961. Y+LAT2 Utilized transport
   L-Histidine [cytoplasm] + Sodium [extracellular] + 0.651527 prot_A0A1D5RMA4 [cytoplasm] + L-Threonine [extracellular] => L-Histidine [extracellular] + Sodium [cytoplasm] + L-Threonine [cytoplasm]
   Genes: Slc7a6
   MetaNetX MNXR105891